One subsystem of EMBL GEMs Collinsella massiliensis GD3, a genome-scale metabolic model of Collinsella massiliensis GD3: 24 reactions and 22 genes.
The model file names no subsystems; reactions are grouped by the subsystem or pathway that their identifiers have in BiGG, VMH, KEGG or MetaCyc, so a group may be only a fragment of its pathway.

1. Adenylosuccinate synthase, EC 6.3.4.4
   L-Aspartate + GTP + IMP => N6-(1,2-Dicarboxyethyl)-AMP + GDP + 2 H+ + Phosphate  (cytosol)
   Genes: WP_019239435.1

2. Adenylsuccinate lyase, EC 4.3.2.2
   N6-(1,2-Dicarboxyethyl)-AMP <=> AMP + Fumarate  (cytosol)
   Genes: WP_019240102.1

3. Adenylosuccinate lyase, EC 4.3.2.2
   (S)-2-[5-Amino-1-(5-phospho-D-ribosyl)imidazole-4-carboxamido]succinate <=> 5-Amino-1-(5-Phospho-D-ribosyl)imidazole-4-carboxamide + Fumarate  (cytosol)
   Genes: WP_019240102.1

4. Phosphoribosylaminoimidazolecarboxamide formyltransferase, EC 2.1.2.3
   10-Formyltetrahydrofolate + 5-Amino-1-(5-Phospho-D-ribosyl)imidazole-4-carboxamide <=> 5-Formamido-1-(5-phospho-D-ribosyl)imidazole-4-carboxamide + 5,6,7,8-Tetrahydrofolate  (cytosol)
   Genes: WP_019239287.1

5. IMP cyclohydrolase, EC 3.5.4.10
   H2O + IMP <=> 5-Formamido-1-(5-phospho-D-ribosyl)imidazole-4-carboxamide  (cytosol)
   Genes: WP_019239287.1

6. Phosphoribosylglycinamide formyltransferase, EC 2.1.2.2
   10-Formyltetrahydrofolate + N1-(5-Phospho-D-ribosyl)glycinamide <=> N2-Formyl-N1-(5-phospho-D-ribosyl)glycinamide + H+ + 5,6,7,8-Tetrahydrofolate  (cytosol)
   Genes: WP_019246975.1

7. Phosphoribosylformylglycinamidine synthase, EC 6.3.5.3
   ATP + N2-Formyl-N1-(5-phospho-D-ribosyl)glycinamide + L-Glutamine + H2O => ADP + 2-(Formamido)-N1-(5-phospho-D-ribosyl)acetamidine + L-Glutamate + H+ + Phosphate  (cytosol)
   Genes: WP_019238971.1

8. Phosphoribosylaminoimidazole synthase, EC 6.3.3.1
   ATP + 2-(Formamido)-N1-(5-phospho-D-ribosyl)acetamidine => ADP + 5-amino-1-(5-phospho-D-ribosyl)imidazole + 2 H+ + Phosphate  (cytosol)
   Genes: WP_019240028.1

9. Phosphoribosylaminoimidazole carboxylase, EC 6.3.4.18
   5-amino-1-(5-phospho-D-ribosyl)imidazole + ATP + Bicarbonate => 5-phosphoribosyl-5-carboxyaminoimidazole + ADP + H+ + Phosphate  (cytosol)
   Genes: WP_019239468.1

10. Phosphoribosylaminoimidazole carboxylase (mutase rxn), EC 5.4.99.18
   5-amino-1-(5-phospho-D-ribosyl)imidazole-4-carboxylate <=> 5-phosphoribosyl-5-carboxyaminoimidazole  (cytosol)
   Genes: WP_019239468.1

11. Aspartate carbamoyltransferase, EC 2.1.3.2
   L-Aspartate + Carbamoyl phosphate => N-Carbamoyl-L-aspartate + H+ + Phosphate  (cytosol)
   Genes: WP_019238635.1

12. Dihydroorotase, EC 3.5.2.3
   (S)-Dihydroorotate + H2O <=> N-Carbamoyl-L-aspartate + H+  (cytosol)
   Genes: WP_019238634.1

13. CTP synthase (glutamine), EC 6.3.4.2
   ATP + L-Glutamine + H2O + UTP => ADP + CTP + L-Glutamate + 2 H+ + Phosphate  (cytosol)
   Genes: WP_019238713.1

14. Dihydroorotic acid (menaquinone-8)
   (S)-Dihydroorotate + Menaquinone 8 => Menaquinol 8 + Orotate  (cytosol)
   Genes: WP_019238632.1 and WP_019238633.1

15. Orotate phosphoribosyltransferase, EC 2.4.2.10
   Orotidine 5'-phosphate + Diphosphate <=> Orotate + 5-Phospho-alpha-D-ribose 1-diphosphate  (cytosol)
   Genes: WP_019239873.1

16. Glutamine phosphoribosyldiphosphate amidotransferase, EC 2.4.2.14
   L-Glutamine + H2O + 5-Phospho-alpha-D-ribose 1-diphosphate => L-Glutamate + Diphosphate + 5-Phospho-beta-D-ribosylamine  (cytosol)
   Genes: WP_043363955.1

17. Phosphoribosylglycinamide synthase, EC 6.3.4.13
   ATP + Glycine + 5-Phospho-beta-D-ribosylamine <=> ADP + N1-(5-Phospho-D-ribosyl)glycinamide + H+ + Phosphate  (cytosol)
   Genes: WP_019239433.1

18. Dihydoorotic acid dehydrogenase  irreversible, EC 1.3.99.11
   (S)-Dihydroorotate + O2 => Hydrogen peroxide + Orotate  (cytosol)
   Genes: WP_019238632.1 and WP_019238633.1

19. IMP dehydrogenase, EC 1.1.1.205
   H2O + IMP + NAD+ => H+ + NADH + Xanthosine 5'-phosphate  (cytosol)
   Genes: WP_019238369.1 or WP_019238648.1

20. GMP synthase, EC 6.3.5.2
   ATP + Ammonium + Xanthosine 5'-phosphate => AMP + GMP + 2 H+ + Diphosphate  (cytosol)
   Genes: WP_019239678.1

21. Guanylate kinase  GMPdATP, EC 2.7.4.8
   DATP + GMP <=> DADP + GDP  (cytosol)
   Genes: WP_019238629.1

22. GMP synthase, EC 6.3.5.2
   ATP + L-Glutamine + H2O + Xanthosine 5'-phosphate => AMP + L-Glutamate + GMP + 2 H+ + Diphosphate  (cytosol)
   Genes: WP_019239600.1 or WP_019239678.1

23. Orotidine-5'-phosphate decarboxylase, EC 4.1.1.23
   H+ + Orotidine 5'-phosphate => CO2 + UMP  (cytosol)
   Genes: WP_019238631.1

24. Phosphoribosylaminoimidazolesuccinocarboxamide synthase, EC 6.3.2.6
   5-amino-1-(5-phospho-D-ribosyl)imidazole-4-carboxylate + L-Aspartate + ATP => (S)-2-[5-Amino-1-(5-phospho-D-ribosyl)imidazole-4-carboxamido]succinate + ADP + H+ + Phosphate  (cytosol)
   Genes: WP_019240096.1

Subsystem: Purine and Pyrimidine Biosynthesis